Reactions with no subsystem in Rhodothermus marinus (strain ATCC 43812 / DSM 4252 / R-10) (part 5 of 5)
Subsystem of Path2Models BMID000000140351, a genome-scale metabolic model of Rhodothermus marinus (strain ATCC 43812 / DSM 4252 / R-10). It holds 711 reactions and 478 genes.

561. MNXR21031_i
   (5-hydroxyindol-3-yl)acetaldehyde + L-cysteine zwitterion ⇌ 5-hydroxyindole thiazolidine carboxylate + H2O  (intracellular)

562. MNXR23192_i
   H(+) + HSO(3)(-) ⇌ HSO(3)(-)  (intracellular)

563. MNXR57496_i, EC 1.11.1.11
   H(+) + ascorbate + L-dehydroascorbate ⇌ 2 Ascorbate radical  (intracellular)

564. MNXR56782_i, EC 1.11.1.11
   2 H2O + 2 Ascorbate radical ⇌ 2 H(+) + 2 ascorbate + hydrogen peroxide  (intracellular)

565. MNXR22154_i, EC 1.11.1.11
   H(+) + 2 ascorbate + hydrogen peroxide ⇌ ascorbate + 2 H2O + L-dehydroascorbate  (intracellular)

566. MNXR22392_i
   H(+) + H2O + L-dehydroascorbate ⇌ dehydroascorbate (bicyclic form)  (intracellular)

567. MNXR22391_i
   H(+) + 2,3-diketogulonate ⇌ dehydroascorbate (bicyclic form)  (intracellular)

568. MNXR22393_i
   3 H(+) + L-threonate + oxalate(2-) ⇌ hydrogen peroxide + dehydroascorbate (bicyclic form)  (intracellular)

569. MNXR22397_i
   3 H(+) + cyclic-2,3-O-oxalyl-L-threonate ⇌ dehydroascorbate (bicyclic form)  (intracellular)

570. MNXR61623_i, EC 2.8.3.9
   acetoacetate + butanoyl-CoA ⇌ butyrate + acetoacetyl-CoA  (intracellular)

571. MNXR10776_i, EC 3.1.1.13, 3.1.1.2, 3.1.1.3
   H(+) + butyrate + 1,2-dibutyrin ⇌ tributyrin + H2O  (intracellular)
   Genes: MetaCyc_GJJ8_783_MONOMER

572. citrate hydroxymutase, EC 4.2.1.3
   isocitrate(3-) ⇌ citrate  (intracellular)
   Genes: Rmar_2084

573. 3-isopropylmalate dehydratase, EC 4.2.1.33
   (2S)-2-isopropylmalate(2-) ⇌ (2R,3S)-3-isopropylmalate(2-)  (intracellular)
   Genes: Rmar_0741 or Rmar_0742 or MetaCyc_GJJ8_760_MONOMER or MetaCyc_GJJ8_759_MONOMER

574. MNXR20571_i, EC 5.1.3.8
   an N-acyl-D-mannosamine ⇌ an N-acyl-D-glucosamine  (intracellular)
   Genes: MetaCyc_GJJ8_2486_MONOMER

575. MNXR48354_i, EC 5.4.99.12
   a tRNA pseudouridine38-40 ⇌ a tRNA uridine38-40  (intracellular)
   Genes: MetaCyc_GJJ8_1342_MONOMER or MetaCyc_GJJ8_2534_MONOMER

576. Adenosine 3',5'-bisphosphate 3'-phosphohydrolase, EC 3.1.3.7
   H2O + adenosine 3',5'-bisphosphate ⇌ AMP + phosphate  (intracellular)
   Genes: MetaCyc_GJJ8_2467_MONOMER

577. MNXR37688_i, EC 6.2.1.26
   ADP + phosphate + 4-(2'-carboxyphenyl)-4-oxobutyryl-CoA ⇌ CoA + 2-succinatobenzoate + ATP  (intracellular)
   Genes: MetaCyc_GJJ8_602_MONOMER

578. MNXR20037_i, EC 5.3.3.14
   a cis-Δ3-decenoyl-[acp] ⇌ a trans-Δ2-decenoyl-[acp]  (intracellular)

579. MNXR20567_i, EC 2.7.1.59
   H(+) + N-acetyl-D-glucosamine 6-phosphate + ADP ⇌ N-acetyl-beta-D-glucosamine + ATP  (intracellular)

580. MNXR63890_i, EC 3.2.1.52
   N-acetyl-beta-D-glucosamine + 1,6-anhydro-N-acetyl-beta-muramate ⇌ N-acetyl-β-D-glucosamine(anhydrous)-N-acetylmuramate + H2O  (intracellular)
   Genes: MetaCyc_GJJ8_2849_MONOMER

581. MNXR24228_i, EC 3.5.1.28
   GlcNAc-1,6-anhMurNAc-L-Ala-γ-D-Glu-DAP-D-Ala + H2O ⇌ N-acetyl-β-D-glucosamine(anhydrous)-N-acetylmuramate + L-alanyl-gamma-D-glutamyl-meso-diaminopimelate-D-alanine  (intracellular)
   Genes: MetaCyc_GJJ8_2868_MONOMER or MetaCyc_GJJ8_830_MONOMER

582. MNXR62032_i, EC 5.1.99.1
   (S)-methylmalonyl-CoA ⇌ (R)-methylmalonyl-CoA  (intracellular)

583. MNXR62706_i
   5-dehydro-4-deoxy-D-glucuronate ⇌ 4-deoxy-β-L-threo-hex-4-enopyranuronose  (intracellular)

584. MNXR62754_i
   4-deoxy-β-L-threo-hex-4-enopyranuronose ⇌ an oligosaccharides with 4-deoxy-α-D-gluc-4-enuronosyl end  (intracellular)

585. MNXR62753_i, EC 4.2.2.3
   alginate ⇌ an oligosaccharides with 4-deoxy-α-D-gluc-4-enuronosyl end  (intracellular)
   Genes: MetaCyc_GJJ8_1191_MONOMER

586. MNXR36219_i, EC 2.7.1.145
   2'-deoxynucleoside 5'-phosphate (0) + ADP ⇌ ATP + deoxyribonucleoside  (intracellular)
   Genes: MetaCyc_GJJ8_2043_MONOMER or MetaCyc_GJJ8_2392_MONOMER

587. MNXR22554_i, EC 3.5.3.1
   H(+) + urea + L-canaline ⇌ L-canavanine + H2O  (intracellular)
   Genes: MetaCyc_GJJ8_1629_MONOMER

588. MNXR63326_i
   H2O + 1D-myo-inositol (2) monophosphate ⇌ myo-inositol + phosphate  (intracellular)

589. MNXR37344_i, EC 3.1.3.25
   H2O + myo-inositol monophosphate ⇌ myo-inositol + phosphate  (intracellular)
   Genes: MetaCyc_GJJ8_1243_MONOMER or MetaCyc_GJJ8_399_MONOMER

590. MNXR58022_i, EC 3.1.3.25
   H2O + 1D-myo-inositol 6-phosphate(2-) ⇌ myo-inositol + phosphate  (intracellular)
   Genes: MetaCyc_GJJ8_1243_MONOMER

591. MNXR62244_i, EC 3.1.3.25
   myo-inositol + phosphate ⇌ 1D-myo-inositol (5)-monophosphate + H2O  (intracellular)
   Genes: MetaCyc_GJJ8_1243_MONOMER

592. MNXR61719_i, EC 3.2.1.65
   fructan + H2O ⇌ a fructooligosaccharide  (intracellular)
   Genes: MetaCyc_GJJ8_700_MONOMER

593. MNXR61929_i, EC 4.1.99.3
   cyclobutadipyrimidine ⇌ DNA-Adjacent-Pyrimidines  (intracellular)
   Genes: MetaCyc_GJJ8_1637_MONOMER

594. MNXR62102_i, EC 2.5.1.17
   ATP + cob(I)yrinate a,c-diamide ⇌ adenosylcob(III)yrinate a,c-diamide + triphosphate(4-)  (intracellular)
   Genes: MetaCyc_GJJ8_1625_MONOMER

595. MNXR24190_i, EC 6.5.1.-
   a 3' half-tRNA molecule with a hydroxyl on its 5' end ⇌ a ligated tRNA  (intracellular)
   Genes: MetaCyc_GJJ8_1609_MONOMER

596. MNXR62606_i, EC 3.1.1.29
   H2O + Asn-tRNA(Asn) ⇌ 2 H(+) + L-asparagine zwitterion + tRNA(Asn)  (intracellular)
   Genes: MetaCyc_GJJ8_2460_MONOMER

597. MNXR61873_i, EC 3.1.1.29
   H2O + N-substituted aminoacyl-tRNA ⇌ an N-substituted amino acid + polynucleotide  (intracellular)
   Genes: MetaCyc_GJJ8_2460_MONOMER

598. L-Leucyl-tRNA:protein leucyltransferase, EC 2.3.2.6
   Leu-tRNA(Leu) + protein polypeptide chain ⇌ L-leucyl-protein + polynucleotide  (intracellular)
   Genes: MetaCyc_GJJ8_2381_MONOMER

599. MNXR19655_i, EC 3.1.22.4
   DNA combined with exogenous DNA to form a recombinational junction ⇌ resolution of recombinational junction formation of two intact strands  (intracellular)
   Genes: MetaCyc_GJJ8_891_MONOMER or MetaCyc_GJJ8_2446_MONOMER

600. MNXR9565_i, EC 1.14.11.34
   H(+) + H2O + guanidine + (S)-1-pyrroline-5-carboxylate ⇌ H(+) + N(omega)-hydroxyarginine  (intracellular)

601. MNXR62122_i, EC 2.7.1.16
   H(+) + L-xylulose 5-phosphate(2-) + ADP ⇌ L(or D)-ribulose + ATP  (intracellular)
   Genes: MetaCyc_GJJ8_483_MONOMER

602. MNXR62226_i, EC 4.1.2.25
   glycolaldehyde + 2-amino-6-(hydroxymethyl)-7,8-dihydropteridin-4-ol ⇌ 7,8-dihydromonapterin  (intracellular)
   Genes: MetaCyc_GJJ8_1545_MONOMER

603. MNXR5448_i, EC 2.7.1.16
   H(+) + ADP + L-ribulose 5-phosphate(2-) ⇌ ATP + L-ribulose  (intracellular)

604. MNXR61487_i, EC 2.1.1.63
   a DNA containing 6-O-methylguanine + peptidyl-cysteine ⇌ DNA (without 6-O-methylguanine) + a protein-S-methyl-L-cysteine  (intracellular)
   Genes: MetaCyc_GJJ8_1828_MONOMER or MetaCyc_GJJ8_2387_MONOMER

605. MNXR19809_i, EC 3.2.1.99
   a (1->5)-α-L-arabinan oligosaccharide ⇌ an L-arabinan + H2O  (intracellular)

606. MNXR20475_i, EC 2.7.1.95
   H(+) + a kanamycin-3-phosphate + ADP ⇌ kanamycins + ATP  (intracellular)
   Genes: MetaCyc_GJJ8_2253_MONOMER

607. MNXR61729_i, EC 3.2.1.89
   H2O + a plant arabinogalactan type I ⇌ a galactotetraose  (intracellular)
   Genes: MetaCyc_GJJ8_1512_MONOMER

608. MNXR61714_i, EC 3.2.1.55
   H2O + a (1->5)-α-L-arabinan oligosaccharide ⇌ beta-L-arabinofuranose  (intracellular)
   Genes: MetaCyc_GJJ8_489_MONOMER

609. MNXR22116_i, EC 3.2.1.23
   H2O + XXLG xyloglucan oligosaccharide ⇌ beta-D-galactose + XXXG xyloglucan oligosaccharide  (intracellular)
   Genes: MetaCyc_GJJ8_1511_MONOMER

610. MNXR8754_i, EC 5.1.3.3, 5.1.3.-
   beta-D-galactose ⇌ alpha-D-galactose  (intracellular)
   Genes: MetaCyc_GJJ8_488_MONOMER

611. MNXR21524_i, EC 3.2.1.22
   stachyose + H2O ⇌ alpha-D-galactose + raffinose  (intracellular)
   Genes: MetaCyc_GJJ8_2646_MONOMER

612. MNXR62547_i, EC 3.2.1.22
   A + alpha-D-galactose ⇌ H2O + alpha-D-galactoside  (intracellular)
   Genes: MetaCyc_GJJ8_2646_MONOMER

613. MNXR20123_i, EC 3.2.1.22
   H2O + beta-melibiose ⇌ beta-D-glucose + alpha-D-galactose  (intracellular)
   Genes: MetaCyc_GJJ8_2646_MONOMER

614. MNXR61892_i, EC 3.2.1.108, 3.2.1.23
   H2O + alpha-lactose ⇌ beta-D-glucose + beta-D-galactose  (intracellular)
   Genes: MetaCyc_GJJ8_1511_MONOMER

615. 3-Ketolactose galactohydrolase, EC 3.2.1.23
   H2O + 3'-ketolactose ⇌ beta-D-glucose + 3-keto-beta-D-galactose  (intracellular)
   Genes: MetaCyc_GJJ8_1511_MONOMER

616. MNXR13851_i, EC 3.2.1.28
   beta-D-glucose + alpha-D-glucose ⇌ alpha,alpha-trehalose + H2O  (intracellular)
   Genes: MetaCyc_GJJ8_124_MONOMER

617. MNXR61690_i, EC 3.2.1.141
   alpha,alpha-trehalose + linear maltodextrin ⇌ a maltooligosyl-trehalose  (intracellular)
   Genes: MetaCyc_GJJ8_295_MONOMER or MetaCyc_GJJ8_296_MONOMER or MetaCyc_GJJ8_1846_MONOMER

618. MNXR61837_i, EC 5.4.99.15
   linear maltodextrin ⇌ a maltooligosyl-trehalose  (intracellular)

619. MNXR39730_i, EC 2.4.1.25
   beta-D-glucose + alpha-maltotetraose ⇌ alpha-maltotriose + beta-maltose  (intracellular)
   Genes: MetaCyc_GJJ8_1022_MONOMER

620. MNXR62566_i, EC 2.4.1.25
   linear maltodextrin + alpha-D-glucose ⇌ linear maltodextrin + beta-maltose  (intracellular)
   Genes: MetaCyc_GJJ8_1022_MONOMER

621. MNXR63227_i, EC 3.2.1.68
   H2O + glycogen ⇌ linear maltodextrin  (intracellular)
   Genes: MetaCyc_GJJ8_1920_MONOMER

622. MNXR62565_i, EC 3.2.1.-
   starch + H2O ⇌ D-glucopyranose + linear maltodextrin + beta-maltose  (intracellular)
   Genes: MetaCyc_GJJ8_295_MONOMER or MetaCyc_GJJ8_296_MONOMER or MetaCyc_GJJ8_1846_MONOMER

623. 1,4-alpha-D-Glucan:orthophosphate alpha-D-glucosyltransferase, EC 2.4.1.1
   linear maltodextrin + phosphate ⇌ linear maltodextrin + alpha-D-glucose 1-phosphate(2-)  (intracellular)
   Genes: MetaCyc_GJJ8_1843_MONOMER

624. MNXR61973_i, EC 2.4.1.1
   limit dextrin + alpha-D-glucose 1-phosphate(2-) ⇌ glycogen + phosphate  (intracellular)
   Genes: MetaCyc_GJJ8_1843_MONOMER

625. MNXR61970_i, EC 2.4.1.18
   alpha-D-glucose ⇌ glycogen  (intracellular)
   Genes: MetaCyc_GJJ8_1921_MONOMER

626. MNXR37145_i, EC 2.4.1.1
   alpha-maltotetraose + alpha-D-glucose 1-phosphate(2-) ⇌ glycogen + phosphate  (intracellular)
   Genes: MetaCyc_GJJ8_1843_MONOMER

627. MNXR37629_i, EC 2.4.1.1
   a long-linear glucan + phosphate ⇌ a long-linear glucan + alpha-D-glucose 1-phosphate(2-)  (intracellular)
   Genes: MetaCyc_GJJ8_1843_MONOMER

628. MNXR22483_i, EC 2.4.1.25
   a long-linear glucan + alpha-D-glucose ⇌ a short glucan  (intracellular)
   Genes: MetaCyc_GJJ8_1022_MONOMER

629. MNXR22480_i, EC 3.2.1.1
   H2O + a long-linear glucan ⇌ a short glucan  (intracellular)
   Genes: MetaCyc_GJJ8_295_MONOMER or MetaCyc_GJJ8_296_MONOMER or MetaCyc_GJJ8_1846_MONOMER

630. MNXR37313_i
   beta-D-glucose 1-phosphate(2-) ⇌ alpha-D-glucose 1-phosphate(2-)  (intracellular)

631. MNXR37560_i, EC 2.4.1.1
   a linear malto-oligosaccharide + phosphate ⇌ a linear malto-oligosaccharide + alpha-D-glucose 1-phosphate(2-)  (intracellular)
   Genes: MetaCyc_GJJ8_1843_MONOMER

632. MNXR37839_i, EC 2.4.1.1
   alpha-D-glucose 1-phosphate(2-) ⇌ a debranched limit dextrin + phosphate  (intracellular)
   Genes: MetaCyc_GJJ8_1843_MONOMER

633. MNXR19762_i, EC 3.2.1.33
   beta-D-glucose + a debranched limit dextrin ⇌ a limit dextrin with short branches + H2O  (intracellular)
   Genes: MetaCyc_GJJ8_1797_MONOMER

634. MNXR63669_i, EC 2.4.1.25
   limit dextrin ⇌ a limit dextrin with short branches  (intracellular)
   Genes: MetaCyc_GJJ8_1022_MONOMER

635. MNXR63884_i, EC 3.2.1.33
   H2O + limit dextrin ⇌ alpha-maltotetraose + a debranched limit dextrin  (intracellular)
   Genes: MetaCyc_GJJ8_1797_MONOMER

636. MNXR39737_i, EC 2.4.1.1
   alpha-maltotriose + alpha-D-glucose 1-phosphate(2-) ⇌ alpha-maltotetraose + phosphate  (intracellular)
   Genes: MetaCyc_GJJ8_1843_MONOMER

637. MNXR63885_i, EC 2.4.1.1
   phosphate + alpha-D-glucose ⇌ alpha-D-glucose 1-phosphate(2-) + alpha-D-glucose  (intracellular)
   Genes: MetaCyc_GJJ8_1843_MONOMER

638. MNXR14470_i, EC 3.2.1.-, 3.2.1.20, 3.2.1.3
   H2O + nigerose ⇌ 2 alpha-D-glucose  (intracellular)
   Genes: MetaCyc_GJJ8_29_MONOMER or MetaCyc_GJJ8_81_MONOMER or MetaCyc_GJJ8_114_MONOMER or MetaCyc_GJJ8_517_MONOMER or MetaCyc_GJJ8_539_MONOMER or MetaCyc_GJJ8_550_MONOMER or MetaCyc_GJJ8_914_MONOMER or MetaCyc_GJJ8_1089_MONOMER or MetaCyc_GJJ8_1090_MONOMER or MetaCyc_GJJ8_1095_MONOMER or MetaCyc_GJJ8_1101_MONOMER or MetaCyc_GJJ8_1102_MONOMER or MetaCyc_GJJ8_1376_MONOMER or MetaCyc_GJJ8_1526_MONOMER or MetaCyc_GJJ8_1660_MONOMER or MetaCyc_GJJ8_1807_MONOMER or MetaCyc_GJJ8_1978_MONOMER or MetaCyc_GJJ8_2109_MONOMER or MetaCyc_GJJ8_2437_MONOMER or MetaCyc_GJJ8_2517_MONOMER or MetaCyc_GJJ8_2665_MONOMER

639. MNXR61972_i, EC 2.4.1.21
   ADP + alpha-D-glucose ⇌ ADP-D-glucose + alpha-D-glucose  (intracellular)
   Genes: MetaCyc_GJJ8_1717_MONOMER or MetaCyc_GJJ8_2020_MONOMER

640. MNXR14493_i, EC 3.2.1.107, 3.2.1.20, 3.2.1.22, 3.2.1.48, 3.2.1.84
   H2O + alpha-maltose ⇌ 2 alpha-D-glucose  (intracellular)
   Genes: MetaCyc_GJJ8_380_MONOMER or MetaCyc_GJJ8_490_MONOMER or MetaCyc_GJJ8_1716_MONOMER or MetaCyc_GJJ8_2654_MONOMER

641. MNXR39720_i, EC 3.2.1.20
   H2O + alpha-maltotriose ⇌ beta-maltose + alpha-D-glucose  (intracellular)
   Genes: MetaCyc_GJJ8_380_MONOMER or MetaCyc_GJJ8_490_MONOMER or MetaCyc_GJJ8_1716_MONOMER or MetaCyc_GJJ8_2654_MONOMER

642. MNXR61672_i, EC 3.2.1.1
   starch + H2O ⇌ glucose + beta-maltose  (intracellular)
   Genes: MetaCyc_GJJ8_295_MONOMER or MetaCyc_GJJ8_296_MONOMER or MetaCyc_GJJ8_1846_MONOMER

643. MNXR62020_i, EC 3.2.1.20
   H2O + alpha-D-glucose ⇌ alpha-D-glucose + alpha-D-glucose  (intracellular)
   Genes: MetaCyc_GJJ8_380_MONOMER or MetaCyc_GJJ8_490_MONOMER or MetaCyc_GJJ8_1716_MONOMER or MetaCyc_GJJ8_2654_MONOMER

644. MNXR61734_i, EC 3.2.1.1, 3.2.1.98
   H2O + alpha-D-glucose ⇌ alpha-maltohexaose + alpha-D-glucose  (intracellular)
   Genes: MetaCyc_GJJ8_295_MONOMER or MetaCyc_GJJ8_296_MONOMER or MetaCyc_GJJ8_1846_MONOMER

645. MNXR61869_i, EC 3.2.1.1
   H2O + alpha-D-glucose ⇌ alpha-maltopentaose + alpha-D-glucose  (intracellular)
   Genes: MetaCyc_GJJ8_295_MONOMER or MetaCyc_GJJ8_296_MONOMER or MetaCyc_GJJ8_1846_MONOMER

646. MNXR62592_i, EC 2.4.1.25
   alpha-maltotriose + glucan ⇌ D-glucopyranose + glucan  (intracellular)
   Genes: MetaCyc_GJJ8_1022_MONOMER

647. MNXR61701_i, EC 3.2.1.23
   H2O + a beta-D-galactoside ⇌ beta-D-galactose + a non galactosylated galactose acceptor  (intracellular)
   Genes: MetaCyc_GJJ8_1511_MONOMER

648. MNXR22118_i, EC 3.2.1.23
   2 H2O + XLLG xyloglucan oligosaccharide ⇌ 2 beta-D-galactose + XXXG xyloglucan oligosaccharide  (intracellular)
   Genes: MetaCyc_GJJ8_1511_MONOMER

649. MNXR22117_i, EC 3.2.1.23
   H2O + XLXG xyloglucan oligosaccharide ⇌ beta-D-galactose + XXXG xyloglucan oligosaccharide  (intracellular)
   Genes: MetaCyc_GJJ8_1511_MONOMER

650. MNXR20373_i, EC 2.7.1.6
   H(+) + alpha-D-galactose 1-phosphate(2-) + ADP ⇌ ATP + alpha-D-galactose  (intracellular)
   Genes: MetaCyc_GJJ8_504_MONOMER or MetaCyc_GJJ8_2597_MONOMER

651. MNXR61726_i, EC 3.2.1.78
   H2O + mannan ⇌ mannotetraose  (intracellular)
   Genes: MetaCyc_GJJ8_18_MONOMER or MetaCyc_GJJ8_481_MONOMER

652. MNXR2850_i, EC 5.3.1.12
   D-galacturonate ⇌ D-tagaturonate  (intracellular)
   Genes: MetaCyc_GJJ8_2349_MONOMER

653. RXN-14006
   S-methyl-5-thio-D-ribulose 1-phosphate(2-) ⇌ 1-methylthio-xylulose 5-phosphate: C6H11O7PS  (intracellular)
   Genes: MetaCyc_GJJ8_1929_MONOMER

654. beta-Lactamhydrolase, EC 3.5.2.6
   beta-lactam + H2O ⇌ a substituted β-amino acid  (intracellular)
   Genes: MetaCyc_GJJ8_2867_MONOMER or MetaCyc_GJJ8_943_MONOMER or MetaCyc_GJJ8_1388_MONOMER

655. MNXR22956_i, EC 4.2.1.17
   a cis-2-enoyl-CoA + H2O ⇌ a (3R)-3-hydroxyacyl-CoA  (intracellular)
   Genes: MetaCyc_GJJ8_99_MONOMER or MetaCyc_GJJ8_1295_MONOMER or MetaCyc_GJJ8_1583_MONOMER or MetaCyc_GJJ8_2248_MONOMER

656. MNXR22911_i, EC 4.2.1.119
   H2O + a trans-2-enoyl-CoA ⇌ a (3R)-3-hydroxyacyl-CoA  (intracellular)
   Genes: MetaCyc_GJJ8_99_MONOMER or MetaCyc_GJJ8_1295_MONOMER or MetaCyc_GJJ8_1583_MONOMER or MetaCyc_GJJ8_2248_MONOMER

657. MNXR22021_i, EC 3.1.1.1
   H2O + salicyl-6-hydroxy-2-cyclohexene-on-oyl ⇌ H(+) + salicyl alcohol + 6-hydroxy-2-cyclohexen-one-carboxylate  (intracellular)
   Genes: MetaCyc_GJJ8_423_MONOMER

658. MNXR22022_i, EC 3.1.1.1
   H2O + benzyl-6-hydroxy-2-cyclohexene-on-oyl ⇌ H(+) + benzyl alcohol + 6-hydroxy-2-cyclohexen-one-carboxylate  (intracellular)
   Genes: MetaCyc_GJJ8_423_MONOMER

659. MNXR21330_i, EC 4.2.1.17
   H2O + 4-coumaroyl-CoA ⇌ 3-(4-hydroxyphenyl)-3-hydroxy-propionyl-CoA  (intracellular)
   Genes: MetaCyc_GJJ8_99_MONOMER or MetaCyc_GJJ8_1295_MONOMER or MetaCyc_GJJ8_1583_MONOMER or MetaCyc_GJJ8_2248_MONOMER

660. MNXR20333_i, EC 4.2.1.17, 4.2.1.74
   H2O + a trans-2-enoyl-CoA ⇌ a (3S)-3-hydroxyacyl-CoA  (intracellular)
   Genes: MetaCyc_GJJ8_99_MONOMER or MetaCyc_GJJ8_1295_MONOMER or MetaCyc_GJJ8_1583_MONOMER or MetaCyc_GJJ8_2248_MONOMER

661. MNXR62029_i, EC 4.2.1.17
   H2O + methylacrylyl-CoA ⇌ 3-hydroxy-2-methylpropanoyl-CoA(4-)  (intracellular)
   Genes: MetaCyc_GJJ8_99_MONOMER or MetaCyc_GJJ8_1295_MONOMER or MetaCyc_GJJ8_1583_MONOMER or MetaCyc_GJJ8_2248_MONOMER

662. MNXR20792_i
   (S)-4,5-dihydroxypentane-2,3-dione ⇌ (2S,4S)-2-methyl-2,4-dihydroxydihydrofuran-3-one  (intracellular)

663. MNXR20794_i
   H2O + (2S,4S)-2-methyl-2,4-dihydroxydihydrofuran-3-one ⇌ (2S,4S)-2-methyl-2,3,3,4-tetrahydroxytetrahydrofuran  (intracellular)

664. MNXR62124_i
   (S)-4,5-dihydroxypentane-2,3-dione ⇌ (2R,4S)-2-methyl-2,4-dihydroxydihydrofuran-3-one  (intracellular)

665. MNXR62125_i
   H2O + (2R,4S)-2-methyl-2,4-dihydroxydihydrofuran-3-one ⇌ (2R,4S)-2-methyltetrahydrofuran-2,3,3,4-tetrol  (intracellular)

666. MNXR63002_i
   2-Hydroxy-2,4-pentadienoate ⇌ (3Z)-2-oxopent-3-enoate  (intracellular)

667. MNXR37677_i, EC 2.4.2.1
   purine ribonucleoside + arsenate(2-) ⇌ ribose-1-arsenate + purine nucleobase  (intracellular)
   Genes: MetaCyc_GJJ8_2209_MONOMER

668. RXN-14029
   a purine 2'-deoxyribonucleoside: + phosphate ⇌ purine nucleobase + 2-deoxy-alpha-D-ribose 1-phosphate(2-)  (intracellular)
   Genes: MetaCyc_GJJ8_2209_MONOMER

669. MNXR37237_i, EC 2.4.2.1
   purine ribonucleoside + phosphate ⇌ alpha-D-ribose 1-phosphate(2-) + purine nucleobase  (intracellular)
   Genes: MetaCyc_GJJ8_2209_MONOMER

670. MNXR62083_i, EC 2.4.2.2
   H(+) + pyrimidine nucleoside + phosphate ⇌ alpha-D-ribose 1-phosphate(2-) + pyrimidine nucleobase  (intracellular)
   Genes: MetaCyc_GJJ8_80_MONOMER

671. MNXR20666_i, EC 3.1.3.48
   H2O + a protein-L-tyrosine phosphate ⇌ a [protein]-L-tyrosine + phosphate  (intracellular)
   Genes: MetaCyc_GJJ8_388_MONOMER

672. MNXR19561_i, EC 2.7.10.1, 2.7.10.2
   H(+) + ADP + a protein-L-tyrosine phosphate ⇌ ATP + a [protein]-L-tyrosine  (intracellular)
   Genes: MetaCyc_GJJ8_1152_MONOMER

673. MNXR22398_i
   2,3-diketogulonate ⇌ 2-carboxy-L-xylonolactone  (intracellular)

674. MNXR22399_i
   H2O + 2-carboxy-L-xylonolactone ⇌ H(+) + 2-carboxy-L-threo-pentonate  (intracellular)

675. MNXR22400_i
   cyclic- 3,4-O-oxalyl-L-threonate ⇌ cyclic-2,3-O-oxalyl-L-threonate  (intracellular)

676. MNXR62415_i, EC 3.2.1.52
   H2O + an N-acetyl-D-galactosalaminyl-[glycoprotein] ⇌ Polysaccharide + N-acetyl-beta-D-galactosamine  (intracellular)
   Genes: MetaCyc_GJJ8_2849_MONOMER

677. MNXR61712_i, EC 3.2.1.52
   an N-acetyl-β-D-hexosaminide + H2O ⇌ an N-acetyl-β-D-hexosamine + A  (intracellular)
   Genes: MetaCyc_GJJ8_2849_MONOMER

678. MNXR61707_i, EC 3.2.1.40
   A + alpha-L-rhamnopyranose ⇌ an α L-rhamnoside + H2O  (intracellular)
   Genes: MetaCyc_GJJ8_706_MONOMER

679. MNXR1986_i, EC 3.1.2.2, 3.1.2.20
   H2O + myristoyl-CoA(4-) ⇌ H(+) + CoA + myristate  (intracellular)
   Genes: MetaCyc_GJJ8_2179_MONOMER

680. MNXR61833_i, EC 4.2.2.3
   alginate ⇌ oligosaccharides with 4-deoxy-α-L-erythro-hex-4-enopyranuronosyl end  (intracellular)
   Genes: MetaCyc_GJJ8_1191_MONOMER

681. MNXR63871_i
   ADP + single-stranded DNA + phosphate ⇌ a supercoiled duplex DNA + ATP  (intracellular)
   Genes: MetaCyc_GJJ8_2908_MONOMER or MetaCyc_GJJ8_16_MONOMER or MetaCyc_GJJ8_328_MONOMER or MetaCyc_GJJ8_412_MONOMER or MetaCyc_GJJ8_467_MONOMER or MetaCyc_GJJ8_2135_MONOMER or MetaCyc_GJJ8_2184_MONOMER

682. MNXR1984_i, EC 3.1.2.2, 3.1.2.20
   H2O + decanoyl-CoA ⇌ H(+) + caprate + CoA  (intracellular)

683. MNXR1985_i, EC 2.3.1.16, 3.1.2.2, 3.1.2.20
   H2O + lauroyl-CoA(4-) ⇌ H(+) + CoA + laurate  (intracellular)

684. MNXR20312_i
   a protein with oxidized disulfide bonds ⇌ a protein with reduced sulfide groups  (intracellular)
   Genes: MetaCyc_GJJ8_1081_MONOMER

685. MNXR61838_i, EC 5.99.1.3
   ATP + double-stranded DNA ⇌ a negatively supercoiled DNA + ADP + phosphate  (intracellular)
   Genes: MetaCyc_GJJ8_1301_MONOMER or MetaCyc_GJJ8_1302_MONOMER or MetaCyc_GJJ8_2236_MONOMER or MetaCyc_GJJ8_2767_MONOMER

686. MNXR20040_i, EC 5.99.1.2
   a negatively supercoiled DNA ⇌ a relaxed DNA  (intracellular)
   Genes: MetaCyc_GJJ8_1737_MONOMER

687. MNXR2316_i, EC 6.3.3.2
   (6R)-5,10-methenyltetrahydrofolate + ADP + phosphate ⇌ (6S)-5-formyltetrahydrofolate(2-) + ATP  (intracellular)
   Genes: MetaCyc_GJJ8_1046_MONOMER

688. MNXR49662_i, EC 3.2.1.4
   cellodextrin ⇌ cellulose + H2O  (intracellular)
   Genes: MetaCyc_GJJ8_29_MONOMER or MetaCyc_GJJ8_81_MONOMER or MetaCyc_GJJ8_114_MONOMER or MetaCyc_GJJ8_517_MONOMER or MetaCyc_GJJ8_539_MONOMER or MetaCyc_GJJ8_550_MONOMER or MetaCyc_GJJ8_914_MONOMER or MetaCyc_GJJ8_1089_MONOMER or MetaCyc_GJJ8_1090_MONOMER or MetaCyc_GJJ8_1095_MONOMER or MetaCyc_GJJ8_1101_MONOMER or MetaCyc_GJJ8_1102_MONOMER or MetaCyc_GJJ8_1376_MONOMER or MetaCyc_GJJ8_1526_MONOMER or MetaCyc_GJJ8_1660_MONOMER or MetaCyc_GJJ8_1807_MONOMER or MetaCyc_GJJ8_1978_MONOMER or MetaCyc_GJJ8_2109_MONOMER or MetaCyc_GJJ8_2437_MONOMER or MetaCyc_GJJ8_2517_MONOMER or MetaCyc_GJJ8_2665_MONOMER

689. MNXR63873_i, EC 2.7.7.-
   single-stranded DNA ⇌ a short RNA Segment  (intracellular)
   Genes: MetaCyc_GJJ8_997_MONOMER

690. MNXR56026_i, EC 6.3.2.-
   H(+) + UDP-N-acetylmuramoyl-L-alanyl-D-gamma-glutamyl-meso-2,6-diaminoheptanedioate(4-) + ADP + phosphate ⇌ ATP + UDP-N-acetyl-alpha-D-muramate + L-Ala-D-Glu-meso-A2pm  (intracellular)
   Genes: MetaCyc_GJJ8_847_MONOMER

691. MNXR4586_i, EC 2.7.1.16, 2.7.1.47
   H(+) + D-ribulose 5-phosphate(2-) + ADP ⇌ ATP + D-ribulose  (intracellular)

692. MNXR63918_i, EC 3.1.2.-
   H2O + 3-trans,5-cis-tetradecadienoyl-CoA ⇌ H(+) + CoA + 3-trans,5-cis-tetradecadienoate  (intracellular)

693. MNXR63919_i
   3-trans,5-cis-tetradecadienoyl-CoA ⇌ 2-trans,5-cis-tetradecadienoyl-CoA  (intracellular)

694. MNXR24269_i
   H2O + 2-trans,5-cis-tetradecadienoyl-CoA ⇌ 3-hydroxy-5-cis-tetradecenoyl-CoA  (intracellular)
   Genes: MetaCyc_GJJ8_99_MONOMER or MetaCyc_GJJ8_1295_MONOMER or MetaCyc_GJJ8_1583_MONOMER or MetaCyc_GJJ8_2248_MONOMER

695. MNXR24434_i, EC 3.1.3.12
   trehalose-trans-methoxy-mono-mycolate + phosphate ⇌ 6-O-trans-methoxy-mycolyl-trehalose-6-phosphate + H2O  (intracellular)
   Genes: MetaCyc_GJJ8_1001_MONOMER

696. MNXR24433_i, EC 3.1.3.12
   trehalose-cis-methoxy-mono-mycolate + phosphate ⇌ 6-O-cis-methoxy-mycolyl-trehalose-6-phosphate + H2O  (intracellular)
   Genes: MetaCyc_GJJ8_1001_MONOMER

697. MNXR49443_i
   dipeptide ⇌ a small peptide  (intracellular)
   Genes: MetaCyc_GJJ8_734_MONOMER

698. MNXR24436_i, EC 3.1.3.12
   trehalose-trans-keto-mono-mycolate + phosphate ⇌ 6-O-trans-keto-mycolyl-trehalose-6-phosphate + H2O  (intracellular)
   Genes: MetaCyc_GJJ8_1001_MONOMER

699. MNXR24432_i, EC 3.1.3.12
   alpha,alpha'-trehalose 6-mycolate + phosphate ⇌ 6-O-mycolyl-trehalose-6-phosphate + H2O  (intracellular)
   Genes: MetaCyc_GJJ8_1001_MONOMER

700. MNXR24435_i, EC 3.1.3.12
   trehalose-cis-keto-mono-mycolate + phosphate ⇌ 6-O-cis-keto-mycolyl-trehalose-6-phosphate + H2O  (intracellular)
   Genes: MetaCyc_GJJ8_1001_MONOMER

701. MNXR24206_i, EC 2.7.7.-
   an insertion sequence element IS30 ⇌ an insertion sequence IS30 with integrated transposon  (intracellular)
   Genes: MetaCyc_GJJ8_2913_MONOMER

702. MNXR22478_i, EC 3.2.1.1
   starch + H2O ⇌ a large-branched glucan  (intracellular)
   Genes: MetaCyc_GJJ8_295_MONOMER or MetaCyc_GJJ8_296_MONOMER or MetaCyc_GJJ8_1846_MONOMER

703. MNXR24138_i, EC 4.2.99.18
   a DNA containing a apyrimidinic site ⇌ a damaged DNA pyrimidine  (intracellular)
   Genes: MetaCyc_GJJ8_1478_MONOMER or MetaCyc_GJJ8_1871_MONOMER

704. MNXR20028_i, EC 4.2.99.18
   a 3'-terminal unsaturated sugar + a 5'-phosphopolynucleotide ⇌ a DNA containing abasic site  (intracellular)
   Genes: MetaCyc_GJJ8_1478_MONOMER or MetaCyc_GJJ8_1871_MONOMER

705. RXN-14026
   CMP + H2O ⇌ cytidine + phosphate  (intracellular)
   Genes: MetaCyc_GJJ8_1267_MONOMER

706. ATP:protein phosphotransferase, EC 2.7.1.13, 2.7.11.1, 2.7.11.10, 2.7.11.11, 2.7.11.12, 2.7.11.13, 2.7.11.17, 2.7.11.21, 2.7.11.22, 2.7.11.24, 2.7.11.25, 2.7.11.30, 2.7.11.8, 2.7.11.9, 2.7.12.1, 2.7.12.2
   ATP + protein polypeptide chain ⇌ a phosphoprotein + ADP  (intracellular)
   Genes: MetaCyc_GJJ8_521_MONOMER or MetaCyc_GJJ8_1618_MONOMER or MetaCyc_GJJ8_2599_MONOMER

707. MNXR24324_i, EC 3.1.13.1
   AMP + RNase II substrate with no poly-A tail ⇌ RNase II poly-A substrate mRNA  (intracellular)
   Genes: MetaCyc_GJJ8_431_MONOMER or MetaCyc_GJJ8_1227_MONOMER or MetaCyc_GJJ8_2560_MONOMER

708. MNXR49336_i, EC 5.2.1.8
   peptidylproline (ω = 180) ⇌ peptidylproline (ω = 0)  (intracellular)
   Genes: MetaCyc_GJJ8_290_MONOMER or MetaCyc_GJJ8_311_MONOMER or MetaCyc_GJJ8_657_MONOMER or MetaCyc_GJJ8_736_MONOMER or MetaCyc_GJJ8_774_MONOMER or MetaCyc_GJJ8_1316_MONOMER or MetaCyc_GJJ8_1317_MONOMER or MetaCyc_GJJ8_1318_MONOMER or MetaCyc_GJJ8_1784_MONOMER

709. MNXR24087_i, EC 3.1.3.-
   H2O + a protein L-serine phosphate ⇌ a [protein]-L-serine + phosphate  (intracellular)
   Genes: MetaCyc_GJJ8_680_MONOMER

710. BIOMASS_REACTION
   glycine + L-tyrosine zwitterion + L-aspartate(1-) + L-lysinium(1+) + L-threonine zwitterion + L-isoleucine zwitterion + L-leucine zwitterion + L-valine zwitterion + L-argininium(1+) + L-asparagine zwitterion + glutamate(1-) + L-glutamine zwitterion + L-proline + L-histidine zwitterion + L-alanine zwitterion + L-serine + L-cysteine zwitterion + L-methionine zwitterion + L-phenylalanine + L-tryptophan zwitterion + AMP + GMP(3-) + CMP + UMP(2-) + dAMP + dGMP(2-) + dCMP(2-) + dTMP + glycogen + ATP → ADP + phosphate + biomass  (biomass)

711. MNXR20651_i, EC 2.7.4.1
   ATP + long chain polyphosphate ⇌ long chain polyphosphate + ADP  (intracellular)
   Genes: MetaCyc_GJJ8_1031_MONOMER